Pathway: Nucleotide excision repair - Arthrobacter sp. EM1
KEGG pathway arte03420
Organism: Arthrobacter sp. EM1 (Prokaryotes > Bacteria > Actinomycetota > Arthrobacter)
Genes are placed on KEGG's reference pathway by orthology. The organism may not use every step.
Only part of this genome's gene assignments is listed here.
Class: Genetic Information Processing > Replication and repair

Nucleotide excision repair (NER) is a mechanism to recognize and repair bulky DNA damage caused by compounds, environmental carcinogens, and exposure to UV-light. In humans hereditary defects in the NER pathway are linked to at least three diseases: xeroderma pigmentosum (XP), Cockayne syndrome (CS), and trichothiodystrophy (TTD). The repair of damaged DNA involves at least 30 polypeptides within two different sub-pathways of NER known as transcription-coupled repair (TCR-NER) and global genome repair (GGR-NER). TCR refers to the expedited repair of lesions located in the actively transcribed strand of genes by RNA polymerase II (RNAP II). In GGR-NER the first step of damage recognition involves XPC-hHR23B complex together with XPE complex (in prokaryotes, uvrAB complex). The following steps of GGR-NER and TCR-NER are similar.

Genes:
- ligA (QI450_03660): DNA ligase (NAD+) [K01972; EC 6.5.1.2]
- polA (QI450_07765): DNA polymerase I [K02335; EC 2.7.7.7]
- uvrB (QI450_07800): excinuclease ABC subunit B [K03702]
